Lactobacillus coryniformis subsp. torquens DSM 20004 = KCTC 3535 (Tjmoutinho/Lactobacillus): Polycyclic aromatic hydrocarbon degradation
Organism: Loigolactobacillus coryniformis subsp. torquens DSM 20004 = KCTC 3535
3 reactions and 2 genes.
The model file names no subsystems; reactions are grouped by the subsystem or pathway that their identifiers have in BiGG, VMH, KEGG or MetaCyc, so a group may be only a fragment of its pathway.

- H2O + NAD + 1-Hydroxy-2-naphthaldehyde <=> NADH + 2 H+ + 1-Hydroxy-2-naphthoate in the cytosol. rxn03921 (EC 1.2.1.-), encoded by 1423822_._7_._peg_._1169.
- H2O + 2-Hydroxy-6-oxo-6-(2-carboxyphenyl)-hexa-2,4-dienoate <=> H+ + Oxopent-4-enoate + Phthalate in the cytosol. rxn07609 (EC 3.7.1.-), encoded by 1423822_._7_._peg_._807.
- H2O + NAD + o-Formylbenzoic acid <=> NADH + 2 H+ + Phthalate in the cytosol. 2-formylbenzoate:NAD+ oxidoreductase (EC 1.2.1.78), encoded by 1423822_._7_._peg_._1169.

Genes: 1423822_._7_._peg_._1169, 1423822_._7_._peg_._807